2'-deoxy-alpha-D-ribose 1-phosphate degradation in an organism or community that the file does not name
Subsystem of filtered-Reactions.tbl (DriesClose/Validation-PaRMMoSaHN), a genome-scale metabolic model of an organism or community that the file does not name. It holds 4 reactions and 2 genes.

1. D-Ribose 1,5-phosphomutase (rxn00778_c0), EC 5.4.2.7, 2.7.5.6
   Ribose 1-phosphate <=> ribose-5-phosphate  (cytosol)
   Genes: KDHFCO_08300
   MetaNetX MNXR106810

2. 2-Deoxy-D-ribose 1-phosphate 1,5-phosphomutase (rxn01986_c0), EC 5.4.2.7, 2.7.5.6
   deoxyribose-1-phosphate <=> deoxyribose-5-phosphate  (cytosol)
   Genes: KDHFCO_08300
   KEGG R02749; MetaNetX MNXR103116

3. 2-deoxy-D-ribose-5-phosphate acetaldehyde-lyase (D-glyceraldehyde-3-phosphate-forming) (rxn00784_c0), EC 4.1.2.4
   deoxyribose-5-phosphate <=> Acetaldehyde + Glyceraldehyde3-phosphate  (cytosol)
   Genes: KDHFCO_05570
   KEGG R01066; MetaNetX MNXR97787

4. D-Ribose 1,5-phosphomutase (rxn15115_c0), EC 5.4.2.7, 2.7.5.6
   Ribose 1-phosphate <=> alpha-D-Ribose 5-phosphate  (cytosol)
   Genes: KDHFCO_08300